Glycerophospholipid metabolism in Escherichia coli FVEC1302 (part 2 of 2)
Subsystem of AGORA2 Escherichia coli FVEC1302, a genome-scale metabolic model of Escherichia coli FVEC1302, version 2.01. It holds 207 reactions and 75 genes.

reaction | equation | compartment | EC | gene rule | PMID
PSDAI17: anteisoheptadecanoyl-phosphatidylserine decarboxylase | H+ + Phosphatidylserine (14-methyl-hexadecanoyl, anteiso-C17) -> CO2 + Phosphatidylethanolamine (14-methyl-hexadecanoyl, anteiso-C17) | cytosol | 4.1.1.65 | ECFG_RS23670 | -
G3PATI14: isotetradecanoyl-glycerol-3-phosphate O-acyltransferase | Glycerol 3-phosphate + H+ + fa1coa,Iso-C14:0 CoA Isotetradecanoyl-CoA -> 1-isotetradecanoyl-sn-glycerol 3-phosphate (12-methyl-tridecanoyl, iso-C14) + CoA | cytosol | 2.3.1.15 | (ECFG_RS24215 or WP_001272796.1) or (ECFG_RS16055 and ECFG_RS04995) | -
ACOAAGPATI14: isotetradecanoyl-1-acylglycerol-3-phosphate O-acyltransferase | 1-isotetradecanoyl-sn-glycerol 3-phosphate (12-methyl-tridecanoyl, iso-C14) + fa1coa,Iso-C14:0 CoA Isotetradecanoyl-CoA -> CoA + H+ + 1,2-diisotetradecanoyl-sn-glycerol 3-phosphate (12-methyl-tridecanoyl, iso-C14) | cytosol | 2.3.1.51 | WP_001309817.1 or ECFG_RS05185 or WP_000965722.1 | -
DASYNI14: isotetradecanoyl-phosphatidate cytidylyltransferase | CTP + H+ + 1,2-diisotetradecanoyl-sn-glycerol 3-phosphate (12-methyl-tridecanoyl, iso-C14) -> CDP-1,2-diisotetradecanoylglycerol (12-methyl-tridecanoyl, iso-C14) + Diphosphate | cytosol | 2.7.7.41 | WP_000922446.1 or ECFG_RS21455 or ECFG_RS14275 | -
PGSAI14: isotetradecanoyl-CDPdiacylglycerolsn-glycerol-3-phosphate 3-phosphatidyltransferase | CDP-1,2-diisotetradecanoylglycerol (12-methyl-tridecanoyl, iso-C14) + Glycerol 3-phosphate -> CMP + H+ + Phosphatidylglycerophosphate (12-methyltridecanoyl, iso-C14) | cytosol | 2.7.8.5 | ECFG_RS11715 or WP_001160187.1 or ECFG_RS14280 | -
PGPPI14: isotetradecanoyl-Phosphatidylglycerophosphate phosphohydrolase | H2O + Phosphatidylglycerophosphate (12-methyltridecanoyl, iso-C14) -> Phosphatidylglycerol (12-methyltridecanoyl, iso-C14) + phosphate | cytosol | 3.1.3.27 | (WP_000154043.1 or ECFG_RS19660) or (ECFG_RS14625 or WP_001256552.1) | -
PSSAI14: isotetradecanoyl-CDPdiacylglycerol-serine O-phosphatidyltransferase | CDP-1,2-diisotetradecanoylglycerol (12-methyl-tridecanoyl, iso-C14) + L-serine -> CMP + H+ + Phosphatidylserine (12-methyl-tridecanoyl, iso-C14) | cytosol | 2.7.8.8 | ECFG_RS07815 | -
PSDI14: isotetradecanoyl-phosphatidylserine decarboxylase | H+ + Phosphatidylserine (12-methyl-tridecanoyl, iso-C14) -> CO2 + Phosphatidylethanolamine (12-methyl-tridecanoyl, iso-C14) | cytosol | 4.1.1.65 | ECFG_RS23670 | -
G3PATI15: isopentadecanoyl-glycerol-3-phosphate O-acyltransferase | Glycerol 3-phosphate + H+ + fa3coa,Iso-C15:0 CoA Isopentadecanoyl-CoA -> 1-isopentadecanoyl-sn-glycerol 3-phosphate (13-methyl-tetradecanoyl, iso-C15) + CoA | cytosol | 2.3.1.15 | (WP_001272796.1 or ECFG_RS24215) or (ECFG_RS04995 and ECFG_RS16055) | -
ACOAAGPATI15: isopentadecanoyl-1-acylglycerol-3-phosphate O-acyltransferase | 1-isopentadecanoyl-sn-glycerol 3-phosphate (13-methyl-tetradecanoyl, iso-C15) + fa3coa,Iso-C15:0 CoA Isopentadecanoyl-CoA -> CoA + H+ + 1,2-diisopentadecanoyl-sn-glycerol 3-phosphate (13-methyl-tetradecanoyl, iso-C15) | cytosol | 2.3.1.51 | ECFG_RS05185 or WP_000965722.1 or WP_001309817.1 | -
DASYNI15: isopentadecanoyl-phosphatidate cytidylyltransferase | CTP + H+ + 1,2-diisopentadecanoyl-sn-glycerol 3-phosphate (13-methyl-tetradecanoyl, iso-C15) -> CDP-1,2-diisopentadecanoylglycerol (13-methyl-tetradecanoyl, iso-C15) + Diphosphate | cytosol | 2.7.7.41 | ECFG_RS14275 or ECFG_RS21455 or WP_000922446.1 | -
PGSAI15: isopentadecanoyl-CDPdiacylglycerolsn-glycerol-3-phosphate 3-phosphatidyltransferase | CDP-1,2-diisopentadecanoylglycerol (13-methyl-tetradecanoyl, iso-C15) + Glycerol 3-phosphate -> CMP + H+ + Phosphatidylglycerophosphate (13-methyltetradecanoyl, iso-C15) | cytosol | 2.7.8.5 | WP_001160187.1 or ECFG_RS11715 or ECFG_RS14280 | -
PGPPI15: isopentadecanoyl-Phosphatidylglycerophosphate phosphohydrolase | H2O + Phosphatidylglycerophosphate (13-methyltetradecanoyl, iso-C15) -> Phosphatidylglycerol (13-methyltetradecanoyl, iso-C15) + phosphate | cytosol | 3.1.3.27 | (WP_000154043.1 or ECFG_RS19660) or (WP_001256552.1 or ECFG_RS14625) | -
PSSAI15: isopentadecanoyl-CDPdiacylglycerol-serine O-phosphatidyltransferase | CDP-1,2-diisopentadecanoylglycerol (13-methyl-tetradecanoyl, iso-C15) + L-serine -> CMP + H+ + Phosphatidylserine (13-methyl-tetradecanoyl, iso-C15) | cytosol | 2.7.8.8 | ECFG_RS07815 | -
PSDI15: isopentadecanoyl-phosphatidylserine decarboxylase | H+ + Phosphatidylserine (13-methyl-tetradecanoyl, iso-C15) -> CO2 + Phosphatidylethanolamine (13-methyl-tetradecanoyl, iso-C15) | cytosol | 4.1.1.65 | ECFG_RS23670 | -
G3PATI16: isohexadecanoyl-glycerol-3-phosphate O-acyltransferase | Glycerol 3-phosphate + H+ + fa6coa,Iso-C16:0 CoA Isohexadecanoyl-CoA -> 1-isohexadecanoyl-sn-glycerol 3-phosphate (14-methyl-pentadecanoyl, iso-C16) + CoA | cytosol | 2.3.1.15 | (WP_001272796.1 or ECFG_RS24215) or (ECFG_RS04995 and ECFG_RS16055) | -
ACOAAGPATI16: isohexadecanoyl-1-acylglycerol-3-phosphate O-acyltransferase | 1-isohexadecanoyl-sn-glycerol 3-phosphate (14-methyl-pentadecanoyl, iso-C16) + fa6coa,Iso-C16:0 CoA Isohexadecanoyl-CoA -> CoA + H+ + 1,2-diisohexadecanoyl-sn-glycerol 3-phosphate (14-methyl-pentadecanoyl, iso-C16) | cytosol | 2.3.1.51 | WP_001309817.1 or ECFG_RS05185 or WP_000965722.1 | -
DASYNI16: isohexadecanoyl-phosphatidate cytidylyltransferase | CTP + H+ + 1,2-diisohexadecanoyl-sn-glycerol 3-phosphate (14-methyl-pentadecanoyl, iso-C16) -> CDP-1,2-diisohexadecanoylglycerol (14-methyl-pentadecanoyl, iso-C16) + Diphosphate | cytosol | 2.7.7.41 | ECFG_RS21455 or WP_000922446.1 or ECFG_RS14275 | -
PGSAI16: isohexadecanoyl-CDPdiacylglycerolsn-glycerol-3-phosphate 3-phosphatidyltransferase | CDP-1,2-diisohexadecanoylglycerol (14-methyl-pentadecanoyl, iso-C16) + Glycerol 3-phosphate -> CMP + H+ + Phosphatidylglycerophosphate (14-methylpentadecanoyl, iso-C16) | cytosol | 2.7.8.5 | WP_001160187.1 or ECFG_RS11715 or ECFG_RS14280 | -
PGPPI16: isohexadecanoyl-Phosphatidylglycerophosphate phosphohydrolase | H2O + Phosphatidylglycerophosphate (14-methylpentadecanoyl, iso-C16) -> Phosphatidylglycerol (14-methylpentadecanoyl, iso-C16) + phosphate | cytosol | 3.1.3.27 | (WP_000154043.1 or ECFG_RS19660) or (WP_001256552.1 or ECFG_RS14625) | -
PSSAI16: isohexadecanoyl-CDPdiacylglycerol-serine O-phosphatidyltransferase | CDP-1,2-diisohexadecanoylglycerol (14-methyl-pentadecanoyl, iso-C16) + L-serine -> CMP + H+ + Phosphatidylserine (14-methyl-pentadecanoyl, iso-C16) | cytosol | 2.7.8.8 | ECFG_RS07815 | -
PSDI16: isohexadecanoyl-phosphatidylserine decarboxylase | H+ + Phosphatidylserine (14-methyl-pentadecanoyl, iso-C16) -> CO2 + Phosphatidylethanolamine (14-methyl-pentadecanoyl, iso-C16) | cytosol | 4.1.1.65 | ECFG_RS23670 | -
G3PATI17: isoheptadecanoyl-glycerol-3-phosphate O-acyltransferase | Glycerol 3-phosphate + fa11coa, Iso-C17:0 CoA Isoheptadecanoyl-CoA -> 1-isoheptadecanoyl-sn-glycerol 3-phosphate (15-methyl-hexadecanoyl, iso-C17) + CoA | cytosol | 2.3.1.15 | (WP_001272796.1 or ECFG_RS24215) or (ECFG_RS16055 and ECFG_RS04995) | -
ACOAAGPATI17: isoheptadecanoyl-1-acylglycerol-3-phosphate O-acyltransferase | 1-isoheptadecanoyl-sn-glycerol 3-phosphate (15-methyl-hexadecanoyl, iso-C17) + fa11coa, Iso-C17:0 CoA Isoheptadecanoyl-CoA -> CoA + 1,2-diisoheptadecanoyl-sn-glycerol 3-phosphate (15-methyl-hexadecanoyl, iso-C17) | cytosol | 2.3.1.51 | WP_001309817.1 or WP_000965722.1 or ECFG_RS05185 | -
DASYNI17: isoheptadecanoyl-phosphatidate cytidylyltransferase | CTP + H+ + 1,2-diisoheptadecanoyl-sn-glycerol 3-phosphate (15-methyl-hexadecanoyl, iso-C17) -> CDP-1,2-diisoheptadecanoylglycerol (15-methyl-hexadecanoyl, iso-C17) + Diphosphate | cytosol | 2.7.7.41 | ECFG_RS14275 or ECFG_RS21455 or WP_000922446.1 | -
PGSAI17: isoheptadecanoyl-CDPdiacylglycerolsn-glycerol-3-phosphate 3-phosphatidyltransferase | CDP-1,2-diisoheptadecanoylglycerol (15-methyl-hexadecanoyl, iso-C17) + Glycerol 3-phosphate -> CMP + H+ + Phosphatidylglycerophosphate (15-methyl-hexadecanoyl, iso-C17) | cytosol | 2.7.8.5 | ECFG_RS14280 or WP_001160187.1 or ECFG_RS11715 | -
PGPPI17: isoheptadecanoyl-Phosphatidylglycerophosphate phosphohydrolase | H2O + Phosphatidylglycerophosphate (15-methyl-hexadecanoyl, iso-C17) -> Phosphatidylglycerol (15-methyl-hexadecanoyl, iso-C17) + phosphate | cytosol | 3.1.3.27 | (WP_000154043.1 or ECFG_RS19660) or (WP_001256552.1 or ECFG_RS14625) | -
PSSAI17: isoheptadecanoyl-CDPdiacylglycerol-serine O-phosphatidyltransferase | CDP-1,2-diisoheptadecanoylglycerol (15-methyl-hexadecanoyl, iso-C17) + L-serine -> CMP + H+ + Phosphatidylserine (15-methyl-hexadecanoyl, iso-C17) | cytosol | 2.7.8.8 | ECFG_RS07815 | -
PSDI17: isoheptadecanoyl-phosphatidylserine decarboxylase | H+ + Phosphatidylserine (15-methyl-hexadecanoyl, iso-C17) -> CO2 + Phosphatidylethanolamine (15-methyl-hexadecanoyl, iso-C17) | cytosol | 4.1.1.65 | ECFG_RS23670 | -
G3PCT: glycerol-3-phosphate cytidylyltransferase | CTP + Glycerol 3-phosphate + H+ -> CDPglycerol + Diphosphate | cytosol | 2.7.7.39 | ECFG_RS20590 or WP_000859527.1 | -
G3PD1: Glycerol-3-Phosphate Dehydrogenase (NAD) | Glycerol 3-phosphate + NAD+ <-> Dihydroxyacetone phosphate + H+ + NADH | cytosol | 1.1.1.94 | ECFG_RS02205 or ECFG_RS02205 | -
ALKP: Alkaline Phosphatase | Dihydroxyacetone phosphate + H2O -> glycerone + phosphate | cytosol | 3.1.3.1 | (WP_000814390.1 or ECFG_RS19835) or WP_000114248.1 | -
GPOAT: Acyl-CoA:glycerone-phosphate O-acyltransferase | Acyl coenzyme A + Dihydroxyacetone phosphate <-> 1-acylglycerone 3-phosphate(2-) + CoA + H+ | cytosol | - | ECFG_RS24365 or WP_001122787.1 | -
G3PD2: glycerol-3-phosphate dehydrogenase (NADP) | Glycerol 3-phosphate + NADP+ -> Dihydroxyacetone phosphate + H+ + NADPH | cytosol | 1.1.1.94 | ECFG_RS02205 or ECFG_RS02205 | -
G3PD5: glycerol-3-phosphate dehydrogenase (ubiquinone-8) | Glycerol 3-phosphate + Ubiquinone-8 -> Dihydroxyacetone phosphate + Ubiquinol-8 | cytosol | 1.1.99.5 | WP_000448129.1 | -
G3PD6: glycerol-3-phosphate dehydrogenase (menaquinone-8) | Glycerol 3-phosphate + Menaquinone 8 -> Dihydroxyacetone phosphate + Menaquinol 8 | cytosol | 1.1.99.5 | ECFG_RS03350 or ((ECFG_RS09935 or WP_001209956.1) and ECFG_RS09940) | -
G3PD7: glycerol-3-phosphate dehydrogenase (demethylmenaquinone-8) | 2-Demethylmenaquinone 8 + Glycerol 3-phosphate -> 2-Demethylmenaquinol 8 + Dihydroxyacetone phosphate | cytosol | 1.1.99.5 | ECFG_RS03350 or ((WP_001209956.1 or ECFG_RS09935) and ECFG_RS09940) | -
G3PD8i: glycerol 3 phosphate dehydrogenase FAD irreversible | FAD + Glycerol 3-phosphate -> Dihydroxyacetone phosphate + FADH2 | cytosol | - | (ECFG_RS09935 or WP_001209956.1) or ECFG_RS03350 or ECFG_RS09940 or WP_000448129.1 | -
PSSA140: Phosphatidylserine syntase (n-C14:0) | CDP-1,2-ditetradecanoylglycerol + L-serine -> CMP + H+ + phosphatidylserine (ditetradecanoyl, n-C14:0) | cytosol | 2.7.8.8 | ECFG_RS07815 | -
PSD140: Phosphatidylserine decarboxylase (n-C14:0) | H+ + phosphatidylserine (ditetradecanoyl, n-C14:0) -> CO2 + phosphatidylethanolamine (ditetradecanoyl, n-C14:0) | cytosol | 4.1.1.65 | ECFG_RS23670 | -
ALAAH: N-Acyl-L-amino-acid amidohydrolase | N-Acyl-L-amino acid + H2O <-> R total + H+ + L-2-Amino acid | cytosol | - | WP_001277792.1 | -
CHCOAL: 6-carboxyhexanoate-CoA ligase | ATP + CoA + Pimelate -> AMP + Pimeloyl-CoA + Diphosphate | cytosol | 6.2.1.14 | - | -
DAGK120: diacylglycerol kinase (n-C12:0) | 1,2-Diacyl-sn-glycerol (didodecanoyl, n-C12:0) + ATP -> ADP + H+ + 1,2-didodecanoyl-sn-glycerol 3-phosphate | cytosol | 2.7.1.107 | WP_000002913.1 or ECFG_RS24210 | -
DAGK140: diacylglycerol kinase (n-C14:0) | 1,2-Diacyl-sn-glycerol (ditetradecanoyl, n-C14:0) + ATP -> ADP + H+ + 1,2-ditetradecanoyl-sn-glycerol 3-phosphate | cytosol | 2.7.1.107 | ECFG_RS24210 or WP_000002913.1 | -
DAGK141: diacylglycerol kinase (n-C14:1) | 1,2-Diacyl-sn-glycerol (ditetradec-7-enoyl, n-C14:1) + ATP -> ADP + H+ + 1,2-ditetradec-7-enoyl-sn-glycerol 3-phosphate | cytosol | 2.7.1.107 | ECFG_RS24210 or WP_000002913.1 | -
DAGK160: diacylglycerol kinase (n-C16:0) | 1,2-Diacyl-sn-glycerol (dihexadecanoyl, n-C16:0) + ATP -> ADP + H+ + 1,2-dihexadecanoyl-sn-glycerol 3-phosphate | cytosol | 2.7.1.107 | ECFG_RS24210 or WP_000002913.1 | -
DAGK161: diacylglycerol kinase (n-C16:1) | 1,2-Diacyl-sn-glycerol (dihexadec-9-enoyl, n-C16:1) + ATP -> ADP + H+ + 1,2-dihexadec-9-enoyl-sn-glycerol 3-phosphate | cytosol | 2.7.1.107 | ECFG_RS24210 or WP_000002913.1 | -
DAGK180: diacylglycerol kinase (n-C18:0) | 1,2-Diacyl-sn-glycerol (dioctadecanoyl, n-C18:0) + ATP -> ADP + H+ + 1,2-dioctadecanoyl-sn-glycerol 3-phosphate | cytosol | 2.7.1.107 | WP_000002913.1 or ECFG_RS24210 | -
DAGK181: diacylglycerol kinase (n-C18:1) | 1,2-Diacyl-sn-glycerol (dioctadec-11-enoyl, n-C18:1) + ATP -> ADP + H+ + 1,2-dioctadec-11-enoyl-sn-glycerol 3-phosphate | cytosol | 2.7.1.107 | ECFG_RS24210 or WP_000002913.1 | -
EPCTX: Ethanolamine-Phosphate Cytidylyltransferase | (2-Aminoethyl)phosphonate + CTP + H+ -> CMP-2-aminoethylphosphonate + Diphosphate | cytosol | 2.7.7.14 | ECFG_RS18435 | -
GPDDA1: Glycerophosphodiester Phosphodiesterase (Glycerophosphocholine) | sn-Glycero-3-phosphocholine + H2O -> Choline + Glycerol 3-phosphate + H+ | cytosol | 3.1.4.2, 3.1.4.46 | (ECFG_RS03210 or WP_000073586.1 or WP_000779113.1) or ECFG_RS09950 | -
CHOLDH: Choline dehydrogenase (NADP) | Choline + NADP+ <-> betaine aldehyde + H+ + NADPH | cytosol | - | WP_001058802.1 or ECFG_RS23155 or ECFG_RS14810 or WP_000645191.1 or ECFG_RS13935 or WP_001362455.1 or ECFG_RS02305 or ECFG_RS20080 | -
HMR_0634: Phosphatidylcholine:Sterol O-Acyltransferase | cholesterol + Phosphatidylcholine -> lysophosphatidylcholine + cholesterol ester | cytosol | 2.3.1.43 | WP_000524929.1 or WP_000118805.1 or ECFG_RS17520 | -
LPCHOL23AM: Lysolecithin 2,3-acylmutase | 2-Acyl-Sn-Glycero-3-Phosphocholine <-> lysophosphatidylcholine | cytosol | - | WP_000071137.1 or ECFG_RS04420 | -
IAHDGK: anteisoheptadecanoyl-Diacylglycerol kinase | 1,2-Dianteisoheptadecanoyl-sn-glycerol + ATP -> ADP + H+ + 1,2-dianteisoheptadecanoyl-sn-glycerol 3-phosphate (14-methyl-hexadecanoyl, anteiso-C17) | cytosol | 2.7.1.107 | WP_000002913.1 or ECFG_RS24210 | -
IAPDGK: anteisopentadecanoyl-Diacylglycerol kinase | 1,2-Dianteisopentadecanoyl-sn-glycerol + ATP -> ADP + H+ + 1,2-dianteisopentadecanoyl-sn-glycerol 3-phosphate (12-methyl-tetradecanoyl, anteiso-C15) | cytosol | 2.7.1.107 | WP_000002913.1 or ECFG_RS24210 | -
IHDGK: isoheptadecanoyl-Diacylglycerol kinase | 1,2-Diisoheptadecanoyl-sn-glycerol + ATP -> ADP + H+ + 1,2-diisoheptadecanoyl-sn-glycerol 3-phosphate (15-methyl-hexadecanoyl, iso-C17) | cytosol | 2.7.1.107 | ECFG_RS24210 or WP_000002913.1 | -
IHXDGK: isohexadecanoyl-Diacylglycerol kinase | 1,2-Diisohexadecanoyl-sn-glycerol + ATP -> ADP + H+ + 1,2-diisohexadecanoyl-sn-glycerol 3-phosphate (14-methyl-pentadecanoyl, iso-C16) | cytosol | 2.7.1.107 | WP_000002913.1 or ECFG_RS24210 | -
IPDGK: isopentadecanoyl-Diacylglycerol kinase | 1,2-Diisopentadecanoyl-sn-glycerol + ATP -> ADP + H+ + 1,2-diisopentadecanoyl-sn-glycerol 3-phosphate (13-methyl-tetradecanoyl, iso-C15) | cytosol | 2.7.1.107 | ECFG_RS24210 or WP_000002913.1 | -
ITDGK: isotetradecanoyl-Diacylglycerol kinase | 1,2-Diisotetradecanoyl-sn-glycerol + ATP -> ADP + H+ + 1,2-diisotetradecanoyl-sn-glycerol 3-phosphate (12-methyl-tridecanoyl, iso-C14) | cytosol | 2.7.1.107 | WP_000002913.1 or ECFG_RS24210 | -
LPLIPAL1E120: Lysophospholipase L1 (2-acylglycerophosphoethanolamine, n-C12:0) | 1-Acyl-sn-glycero-3-phosphoethanolamine (n-C12:0) + H2O -> laurate + sn-Glycero-3-phosphoethanolamine + H+ | cytosol | 3.1.1.5 | ECFG_RS01130 or WP_000487648.1 | -
GPDDA2: Glycerophosphodiester phosphodiesterase (Glycerophosphoethanolamine) | sn-Glycero-3-phosphoethanolamine + H2O -> Ethanolamine + Glycerol 3-phosphate + H+ | cytosol | 3.1.4.46 | (WP_000073586.1 or WP_000779113.1 or ECFG_RS03210) or ECFG_RS09950 | -
LPLIPAL1E140: Lysophospholipase L1 (2-acylglycerophosphoethanolamine, n-C14:0) | 1-Acyl-sn-glycero-3-phosphoethanolamine (n-C14:0) + H2O -> sn-Glycero-3-phosphoethanolamine + H+ + tetradecanoate (n-C14:0) | cytosol | 3.1.1.5 | ECFG_RS01130 or WP_000487648.1 | -
LPLIPAL1E141: Lysophospholipase L1 (2-acylglycerophosphoethanolamine, n-C14:1) | 1-Acyl-sn-glycero-3-phosphoethanolamine (n-C14:1) + H2O -> sn-Glycero-3-phosphoethanolamine + H+ + tetradecenoate (n-C14:1) | cytosol | 3.1.1.5 | ECFG_RS01130 or WP_000487648.1 | -
LPLIPAL1E160: Lysophospholipase L1 (2-acylglycerophosphoethanolamine, n-C16:0) | 1-Acyl-sn-glycero-3-phosphoethanolamine (n-C16:0) + H2O -> sn-Glycero-3-phosphoethanolamine + H+ + Hexadecanoate (n-C16:0) | cytosol | 3.1.1.5 | ECFG_RS01130 or WP_000487648.1 | -
LPLIPAL1E161: Lysophospholipase L1 (2-acylglycerophosphoethanolamine, n-C16:1) | 1-Acyl-sn-glycero-3-phosphoethanolamine (n-C16:1) + H2O -> sn-Glycero-3-phosphoethanolamine + H+ + Hexadecenoate (n-C16:1) | cytosol | 3.1.1.5 | ECFG_RS01130 or WP_000487648.1 | -
LPLIPAL1E180: Lysophospholipase L1 (2-acylglycerophosphoethanolamine, n-C18:0) | 1-Acyl-sn-glycero-3-phosphoethanolamine (n-C18:0) + H2O -> sn-Glycero-3-phosphoethanolamine + H+ + octadecanoate (n-C18:0) | cytosol | 3.1.1.5 | ECFG_RS01130 or WP_000487648.1 | -
LPLIPAL1E181: Lysophospholipase L1 (2-acylglycerophosphoethanolamine, n-C18:1) | 1-Acyl-sn-glycero-3-phosphoethanolamine (n-C18:1) + H2O -> sn-Glycero-3-phosphoethanolamine + H+ + octadecenoate (n-C18:1) | cytosol | 3.1.1.5 | WP_000487648.1 or ECFG_RS01130 | -
LPLIPAL1G120: Lysophospholipase L1 (2-acylglycerophosphoglycerol, n-C12:0) | 1-Acyl-sn-glycero-3-phosphoglycerol (n-C12:0) + H2O -> laurate + Glycerophosphoglycerol + H+ | cytosol | 3.1.1.5 | ECFG_RS01130 or WP_000487648.1 | -
GPDDA4: Glycerophosphodiester phosphodiesterase (Glycerophosphoglycerol) | Glycerophosphoglycerol + H2O -> Glycerol 3-phosphate + Glycerol + H+ | cytosol | 3.1.4.46 | (ECFG_RS03210 or WP_000779113.1 or WP_000073586.1) or ECFG_RS09950 | -
LPLIPAL1G140: Lysophospholipase L1 (2-acylglycerophosphoglycerol, n-C14:0) | 1-Acyl-sn-glycero-3-phosphoglycerol (n-C14:0) + H2O -> Glycerophosphoglycerol + H+ + tetradecanoate (n-C14:0) | cytosol | 3.1.1.5 | ECFG_RS01130 or WP_000487648.1 | -
LPLIPAL1G141: Lysophospholipase L1 (2-acylglycerophosphoglycerol, n-C14:1) | 1-Acyl-sn-glycero-3-phosphoglycerol (n-C14:1) + H2O -> Glycerophosphoglycerol + H+ + tetradecenoate (n-C14:1) | cytosol | 3.1.1.5 | WP_000487648.1 or ECFG_RS01130 | -
LPLIPAL1G160: Lysophospholipase L1 (2-acylglycerophosphoglycerol, n-C16:0) | 1-Acyl-sn-glycero-3-phosphoglycerol (n-C16:0) + H2O -> Glycerophosphoglycerol + H+ + Hexadecanoate (n-C16:0) | cytosol | 3.1.1.5 | ECFG_RS01130 or WP_000487648.1 | -
LPLIPAL1G161: Lysophospholipase L1 (2-acylglycerophosphoglycerol, n-C16:1) | 1-Acyl-sn-glycero-3-phosphoglycerol (n-C16:1) + H2O -> Glycerophosphoglycerol + H+ + Hexadecenoate (n-C16:1) | cytosol | 3.1.1.5 | ECFG_RS01130 or WP_000487648.1 | -
LPLIPAL1G180: Lysophospholipase L1 (2-acylglycerophosphoglycerol, n-C18:0) | 1-Acyl-sn-glycero-3-phosphoglycerol (n-C18:0) + H2O -> Glycerophosphoglycerol + H+ + octadecanoate (n-C18:0) | cytosol | 3.1.1.5 | WP_000487648.1 or ECFG_RS01130 | -
LPLIPAL1G181: Lysophospholipase L1 (2-acylglycerophosphoglycerol, n-C18:1) | 1-Acyl-sn-glycero-3-phosphoglycerol (n-C18:1) + H2O -> Glycerophosphoglycerol + H+ + octadecenoate (n-C18:1) | cytosol | 3.1.1.5 | ECFG_RS01130 or WP_000487648.1 | -
LPLIPAL2A120: Lysophospholipase L2 (2-acylglycerophosphotidate, n-C12:0) | 2-dodecanoyl-sn-glycerol 3-phosphate + H2O -> laurate + Glycerol 3-phosphate + 2 H+ | cytosol | 3.1.1.5 | ECFG_RS01130 or WP_000487648.1 | -
LPLIPAL2A140: Lysophospholipase L2 (2-acylglycerophosphotidate, n-C14:0) | 2-tetradecanoyl-sn-glycerol 3-phosphate + H2O -> Glycerol 3-phosphate + 2 H+ + tetradecanoate (n-C14:0) | cytosol | 3.1.1.5 | WP_000487648.1 or ECFG_RS01130 | -
LPLIPAL2A141: Lysophospholipase L2 (2-acylglycerophosphotidate, n-C14:1) | 2-tetradec-7-enoyl-sn-glycerol 3-phosphate + H2O -> Glycerol 3-phosphate + 2 H+ + tetradecenoate (n-C14:1) | cytosol | 3.1.1.5 | ECFG_RS01130 or WP_000487648.1 | -
LPLIPAL2A160: Lysophospholipase L2 (2-acylglycerophosphotidate, n-C16:0) | 2-hexadecanoyl-sn-glycerol 3-phosphate + H2O -> Glycerol 3-phosphate + 2 H+ + Hexadecanoate (n-C16:0) | cytosol | 3.1.1.5 | WP_000487648.1 or ECFG_RS01130 | -
LPLIPAL2A161: Lysophospholipase L2 (2-acylglycerophosphotidate, n-C16:1) | 2-hexadec-9-enoyl-sn-glycerol 3-phosphate + H2O -> Glycerol 3-phosphate + 2 H+ + Hexadecenoate (n-C16:1) | cytosol | 3.1.1.5 | ECFG_RS01130 or WP_000487648.1 | -
LPLIPAL2A180: Lysophospholipase L2 (2-acylglycerophosphotidate, n-C18:0) | 2-octadecanoyl-sn-glycerol 3-phosphate + H2O -> Glycerol 3-phosphate + 2 H+ + octadecanoate (n-C18:0) | cytosol | 3.1.1.5 | WP_000487648.1 or ECFG_RS01130 | -
LPLIPAL2A181: Lysophospholipase L2 (2-acylglycerophosphotidate, n-C18:1) | 2-octadec-11-enoyl-sn-glycerol 3-phosphate + H2O -> Glycerol 3-phosphate + 2 H+ + octadecenoate (n-C18:1) | cytosol | 3.1.1.5 | ECFG_RS01130 or WP_000487648.1 | -
LPLIPAL2E120: Lysophospholipase L2 (2-acylglycerophosphoethanolamine, n-C12:0) | 2-Acyl-sn-glycero-3-phosphoethanolamine (n-C12:0) + H2O -> laurate + sn-Glycero-3-phosphoethanolamine + H+ | cytosol | 3.1.1.5 | WP_000487648.1 or ECFG_RS01130 | -
LPLIPAL2E140: Lysophospholipase L2 (2-acylglycerophosphoethanolamine, n-C14:0) | 2-Acyl-sn-glycero-3-phosphoethanolamine (n-C14:0) + H2O -> sn-Glycero-3-phosphoethanolamine + H+ + tetradecanoate (n-C14:0) | cytosol | 3.1.1.5 | ECFG_RS01130 or WP_000487648.1 | -
LPLIPAL2E141: Lysophospholipase L2 (2-acylglycerophosphoethanolamine, n-C14:1) | 2-Acyl-sn-glycero-3-phosphoethanolamine (n-C14:1) + H2O -> sn-Glycero-3-phosphoethanolamine + H+ + tetradecenoate (n-C14:1) | cytosol | 3.1.1.5 | ECFG_RS01130 or WP_000487648.1 | -
LPLIPAL2E160: Lysophospholipase L2 (2-acylglycerophosphoethanolamine, n-C16:0) | 2-Acyl-sn-glycero-3-phosphoethanolamine (n-C16:0) + H2O -> sn-Glycero-3-phosphoethanolamine + H+ + Hexadecanoate (n-C16:0) | cytosol | 3.1.1.5 | ECFG_RS01130 or WP_000487648.1 | -
LPLIPAL2E161: Lysophospholipase L2 (2-acylglycerophosphoethanolamine, n-C16:1) | 2-Acyl-sn-glycero-3-phosphoethanolamine (n-C16:1) + H2O -> sn-Glycero-3-phosphoethanolamine + H+ + Hexadecenoate (n-C16:1) | cytosol | 3.1.1.5 | ECFG_RS01130 or WP_000487648.1 | -
LPLIPAL2E180: Lysophospholipase L2 (2-acylglycerophosphoethanolamine, n-C18:0) | 2-Acyl-sn-glycero-3-phosphoethanolamine (n-C18:0) + H2O -> sn-Glycero-3-phosphoethanolamine + H+ + octadecanoate (n-C18:0) | cytosol | 3.1.1.5 | ECFG_RS01130 or WP_000487648.1 | -
LPLIPAL2E181: Lysophospholipase L2 (2-acylglycerophosphoethanolamine, n-C18:1) | 2-Acyl-sn-glycero-3-phosphoethanolamine (n-C18:1) + H2O -> sn-Glycero-3-phosphoethanolamine + H+ + octadecenoate (n-C18:1) | cytosol | 3.1.1.5 | WP_000487648.1 or ECFG_RS01130 | -
LPLIPAL2G120: Lysophospholipase L2 (2-acylglycerophosphoglycerol, n-C12:0) | 2-Acyl-sn-glycero-3-phosphoglycerol (n-C12:0) + H2O -> laurate + Glycerophosphoglycerol + H+ | cytosol | 3.1.1.5 | ECFG_RS01130 or WP_000487648.1 | -
LPLIPAL2G140: Lysophospholipase L2 (2-acylglycerophosphoglycerol, n-C14:0) | 2-Acyl-sn-glycero-3-phosphoglycerol (n-C14:0) + H2O -> Glycerophosphoglycerol + H+ + tetradecanoate (n-C14:0) | cytosol | 3.1.1.5 | WP_000487648.1 or ECFG_RS01130 | -
LPLIPAL2G141: Lysophospholipase L2 (2-acylglycerophosphoglycerol, n-C14:1) | 2-Acyl-sn-glycero-3-phosphoglycerol (n-C14:1) + H2O -> Glycerophosphoglycerol + H+ + tetradecenoate (n-C14:1) | cytosol | 3.1.1.5 | ECFG_RS01130 or WP_000487648.1 | -
LPLIPAL2G160: Lysophospholipase L2 (2-acylglycerophosphoglycerol, n-C16:0) | 2-Acyl-sn-glycero-3-phosphoglycerol (n-C16:0) + H2O -> Glycerophosphoglycerol + H+ + Hexadecanoate (n-C16:0) | cytosol | 3.1.1.5 | WP_000487648.1 or ECFG_RS01130 | -
LPLIPAL2G161: Lysophospholipase L2 (2-acylglycerophosphoglycerol, n-C16:1) | 2-Acyl-sn-glycero-3-phosphoglycerol (n-C16:1) + H2O -> Glycerophosphoglycerol + H+ + Hexadecenoate (n-C16:1) | cytosol | 3.1.1.5 | WP_000487648.1 or ECFG_RS01130 | -
LPLIPAL2G180: Lysophospholipase L2 (2-acylglycerophosphoglycerol, n-C18:0) | 2-Acyl-sn-glycero-3-phosphoglycerol (n-C18:0) + H2O -> Glycerophosphoglycerol + H+ + octadecanoate (n-C18:0) | cytosol | 3.1.1.5 | WP_000487648.1 or ECFG_RS01130 | -
LPLIPAL2G181: Lysophospholipase L2 (2-acylglycerophosphoglycerol, n-C18:1) | 2-Acyl-sn-glycero-3-phosphoglycerol (n-C18:1) + H2O -> Glycerophosphoglycerol + H+ + octadecenoate (n-C18:1) | cytosol | 3.1.1.5 | ECFG_RS01130 or WP_000487648.1 | -
SERPEAPH: Serine-phosphoethanolamine ethanolaminephosphohydrolase | H2O + Serine phosphoethanolamine <-> O-phosphonatoethanaminium(1-) + H+ + L-serine | cytosol | - | ECFG_RS05115 | -
PETHCT: Phosphoethanolamine Cytidyltransferase | CTP + O-phosphonatoethanaminium(1-) + H+ -> CDP-ethanolamine(1-) + Diphosphate | cytosol | 2.7.7.14 | ECFG_RS18435 | -
AGLPET: Alkyl Acylglycerol Phosphoethanolamine Transferase | 1-alkyl 2-acylglycerol + CDP-ethanolamine(1-) + H+ -> 1-alkyl 2-acylglycerol 3-phosphoethanolamine + CMP + H2O | cytosol | - | ECFG_RS21865 or WP_000964122.1 | -
r0480: S-Adenosyl-L-Methionine:Ethanolamine-Phosphate N-Methyltransferase | S-Adenosyl-L-methionine + O-phosphonatoethanaminium(1-) <-> N-methylethanolaminium phosphate(1-) + S-Adenosyl-L-homocysteine + H+ | cytosol | 2.1.1.103 | WP_000139072.1 | -
MEAPCT: CTP:N-methylethanolamine-phosphate cytidylyltransferase | N-methylethanolaminium phosphate(1-) + CTP + H+ <-> CDP-N-methylethanolamine + Diphosphate | cytosol | - | ECFG_RS07105 or WP_000246141.1 | -